AGORA2 Salmonella enterica subsp enterica serovar Enteritidis str SE8a: Primary amine metabolism
Organism: Salmonella enterica subsp enterica serovar Enteritidis str SE8a
3 reactions and 3 genes.

- p-Hydroxyphenylethanolamine <-> (4-hydroxyphenyl)acetaldehyde + Ammonium in the cytosol. Octopamine hydro-lyase (deaminating), encoded by SEE8A_RS42470 or WP_001530644.1.
- Flavin adenine dinucleotide oxidized + Water + trimethylamine -> Flavin adenine dinucleotide reduced + proton + Trimethylamine N-oxide in the cytosol. NADH:trimethylamine-N-oxide oxidoreductase, irreversible, encoded by SEE8A_RS26415.
- 2 proton + Nicotinamide adenine dinucleotide - reduced + Trimethylamine N-oxide -> Water + Nicotinamide adenine dinucleotide + trimethylamine in the cytosol. NADH:trimethylamine-N-oxide oxidorductase, irreversible, encoded by SEE8A_RS26415.

Genes: SEE8A_RS26415, SEE8A_RS42470, WP_001530644.1